Biosynthesis of various plant secondary metabolites - Escherichia coli O9 HS (commensal)
KEGG pathway ecx00999
Organism: Escherichia coli O9 HS (commensal) (Prokaryotes > Bacteria > Enterobacteria > Escherichia)
The steps and any description are KEGG's general ones. This genome's genes are matched to them by orthology.
Class: Metabolism > Biosynthesis of other secondary metabolites

## Reactions
L-Methionine => S-Adenosyl-L-methionine. Orthophosphate + Diphosphate + S-Adenosyl-L-methionine <=> ATP + L-Methionine + H2O (R00177, EC 2.5.1.6). Catalysed by S-adenosylmethionine synthetase: metK (EcHS_A3099).
cis-beta-D-Glucosyl-2-hydroxycinnamate => cis-2-Hydroxycinnamate. cis-beta-D-Glucosyl-2-hydroxycinnamate + H2O <=> cis-2-Hydroxycinnamate + D-Glucose (R04998, EC 3.2.1.21). Catalysed by beta-glucosidase: bglX (EcHS_A2267).
3-Dehydroshikimate => 3,5-Dehydroshikimate. 3-Dehydroshikimate + NADP+ <=> 3,5-Dehydroshikimate + NADPH + H+ (R12885, EC 1.1.1.25). Catalysed by shikimate dehydrogenase: aroE (EcHS_A3475).
